Pyrimidine synthesis in Clostridium sp. SY8519
Subsystem of AGORA 1.03 Clostridium sp. SY8519, a genome-scale metabolic model of Clostridium sp. SY8519. It holds 15 reactions and 20 genes.

1. Carbamoyl-Phosphate Synthase (Glutamine-Hydrolysing), EC 6.3.5.5
   2 ATP + L-glutamine + Water + Bicarbonate => 2 ADP + Carbamoyl phosphate + L-glutamate(1-) + 2 proton + hydrogenphosphate  (cytosol)
   Genes: 1042156.7.peg.1774 and 1042156.7.peg.1775

2. aspartate carbamoyltransferase, EC 2.1.3.2
   L-aspartate(1-) + Carbamoyl phosphate => N-Carbamoyl-L-aspartate + proton + hydrogenphosphate  (cytosol)
   Genes: 1042156.7.peg.2725

3. Dihydroorotase, EC 3.5.2.3
   (S)-dihydroorotate + Water <=> N-Carbamoyl-L-aspartate + proton  (cytosol)
   Genes: 1042156.7.peg.1515 or 1042156.7.peg.536

4. CTP Synthase (Glutamine), EC 6.3.4.2
   ATP + L-glutamine + Water + UTP => ADP + CTP + L-glutamate(1-) + 2 proton + hydrogenphosphate  (cytosol)
   Genes: 1042156.7.peg.383

5. dihydoorotic acid dehydrogenase (quinone8)
   (S)-dihydroorotate + Ubiquinone-8 => Orotate + Ubiquinol-8  (cytosol)
   Genes: (1042156.7.peg.1510 or 1042156.7.peg.534) and (1042156.7.peg.1511 or 1042156.7.peg.533)

6. Orotidine-5-phosphate pyrophosphate phosphoribosyltransferase
   Orotate + 5-Phospho-alpha-D-ribose 1-diphosphate => Orotidine 5-phosphate + Diphosphate  (cytosol)
   Genes: 1042156.7.peg.532

7. Orotidine-5-Phosphate Decarboxylase, EC 4.1.1.23
   proton + Orotidine 5-phosphate => carbon dioxide + UMP  (cytosol)
   Genes: 1042156.7.peg.535

8. dihydroorotic acid (menaquinone-8)
   (S)-dihydroorotate + Menaquinone 8 => Menaquinol 8 + Orotate  (cytosol)
   Genes: (1042156.7.peg.1510 and 1042156.7.peg.1511) or (1042156.7.peg.533 and 1042156.7.peg.534)

9. Fumarate dependent DHORD, EC 1.3.98.1
   (S)-dihydroorotate + Fumarate => Orotate + Succinate  (cytosol)

10. (S)-Dihydroorotateoxygen oxidoreductase, EC 1.3.99.11
   (S)-dihydroorotate + O2 => Hydrogen peroxide + Orotate  (cytosol)
   Genes: (1042156.7.peg.1510 or 1042156.7.peg.534) and (1042156.7.peg.1511 or 1042156.7.peg.533)

11. Uridine Kinase (ATP:Uridine), EC 2.7.1.213, 2.7.1.48
   ATP + Uridine => ADP + proton + UMP  (cytosol)
   Genes: 1042156.7.peg.2590

12. uridine kinase (GTP:Uridine), EC 2.7.1.48
   GTP + Uridine => GDP + proton + UMP  (cytosol)
   Genes: 1042156.7.peg.2590

13. Urik3, EC 2.7.1.48
   ITP(3-) + Uridine => proton + IDP(3-) + UMP  (cytosol)
   Genes: 1042156.7.peg.2590

14. uridine kinase (dTTP:Uridine)
   dTTP + Uridine => dTDP + proton + UMP  (cytosol)

15. yUMP synthetase
   alpha-D-Ribose 5-phosphate + uracil <=> Water + Pseudouridine 5-phosphate  (cytosol)
   Genes: ((1042156.7.peg.668 or 1042156.7.peg.1274) and 1042156.7.peg.2460) or (1042156.7.peg.2152 and (1042156.7.peg.1270 or 1042156.7.peg.2376) and 1042156.7.peg.2408)